One subsystem of Path2Models BMID000000140385, a genome-scale metabolic model of Anaeromyxobacter dehalogenans (strain 2CP-1 / ATCC BAA-258): 1 reaction and 3 genes.
The model assigns no subsystems; reactions are grouped by the KEGG pathway of their KEGG reaction, so a group may be only a fragment of its pathway. Arrows are two-way because the pipeline did not curate directions.

- H2O + dTDP-4-dehydro-6-deoxy-alpha-D-glucose <=> dTDP-alpha-D-glucose in the intracellular. dTDPglucose 4,6-hydro-lyase (EC 4.2.1.46), encoded by A2cp1_2009 or A2cp1_4443 or MetaCyc_GH35_4499_MONOMER.

Genes: A2cp1_2009, A2cp1_4443, MetaCyc_GH35_4499_MONOMER

Subsystem: Biosynthesis of vancomycin group antibiotics